Oxidative Phosphorylation in an organism that the file does not name
Subsystem of Published model iAF692, a genome-scale metabolic model of an organism that the file does not name. It holds 5 reactions and 21 genes.
The model file names no subsystems; reactions are grouped by the subsystem or pathway that their identifiers have in BiGG, VMH, KEGG or MetaCyc, so a group may be only a fragment of its pathway.

1. ATP synthase (four protons for one ATP) (ATPS4r), EC 3.6.3.14
   ADP [cytosol] + 4 H+ [extraorganism] + Phosphate [cytosol] <=> ATP [cytosol] + H2O [cytosol] + 3 H+ [cytosol]
   Genes: Mbar_A0384 and Mbar_A0385 and Mbar_A0389 and (Mbar_A0391 or Mbar_A0379) and (Mbar_A3102 or Mbar_A0386) and (Mbar_A0390 or Mbar_A0378) and Mbar_A0387 and Mbar_A0392 and (Mbar_A3101 or Mbar_A0388)

2. calcium transport via ABC system (CA2abc), EC 3.6.3, 3.6.3.8
   ATP [cytosol] + Calcium [extraorganism] + H2O [cytosol] => ADP [cytosol] + Calcium [cytosol] + H+ [cytosol] + Phosphate [cytosol]
   Genes: Mbar_A0500 or Mbar_A0406

3. nitrite Reductase (NADH) (NTRIR2x), EC 1.7.1.15, 1.7.1.4
   5 H+ + 3 NADH + Nitrite => 2 H2O + 3 NAD+ + Ammonium  (cytosol)
   Genes: Mbar_A1597 or Mbar_A3664

4. polyphosphate kinase (PPK2)
   ATP + Diphosphate => ADP + Inorganic triphosphate  (cytosol)
   Genes: Mbar_A1195

5. thioredoxin reductase (NADPH) (TRDR), EC 1.6.4.5, 1.8.1.9
   H+ + NADPH + Oxidized thioredoxin => NADP+ + Reduced thioredoxin  (cytosol)
   Genes: Mbar_A2310 or Mbar_A2898 or Mbar_A0633

Genes: Mbar_A0384, Mbar_A0385, Mbar_A0389, Mbar_A0391, Mbar_A0379, Mbar_A3102, Mbar_A0386, Mbar_A0390, Mbar_A0378, Mbar_A0387, Mbar_A0392, Mbar_A3101, Mbar_A0388, Mbar_A0500, Mbar_A0406, Mbar_A1597, Mbar_A3664, Mbar_A1195, Mbar_A2310, Mbar_A2898, Mbar_A0633